Vitamin C metabolism in Mus musculus
Subsystem of Post-synaptic neuron GSMM (SchroederLabWSU/ecMMU1868-TPS), a genome-scale metabolic model of Mus musculus. It holds 21 reactions and 11 genes.

reaction | equation | compartment | EC | gene rule | PMID
Ascorbic Acid Oxidase | L-Ascorbate + 3 H+ + 2 Superoxide + 0.910841 prot_standard -> Dehydroascorbide + 2 Hydrogen Peroxide | cytoplasm | - | - | -
L-Dehydroascorbate lactonohydrolase | Dehydroascorbide + H2O + 0.910841 prot_standard -> (4R,5S)-4,5,6-Trihydroxy-2,3-Dioxohexanoate + H+ | cytoplasm | 3.1.1.17 | - | -
2,3-dioxo-L-gulonate:hydrogen peroxide oxireductase | (4R,5S)-4,5,6-Trihydroxy-2,3-Dioxohexanoate + Hydrogen Peroxide + 0.910841 prot_standard -> 2 H+ + Oxalate + L-Threonate | cytoplasm | - | - | -
Dehydroascorbate Reductase | Dehydroascorbide + NADPH + 3.73996 prot_A0A1Y7VM65 -> L-Ascorbate + NADP+ | cytoplasm | - | Glrx | -
Dehydroascorbate Reductase | Dehydroascorbide + NADPH + 0.0531153 prot_A0A0A0MQ94 -> L-Ascorbate + NADP+ | cytoplasm | - | Glrx2 | -
Dehydroascorbate oxidoreductase | Dehydroascorbide + 2 Reduced Glutathione + 0.910841 prot_standard -> L-Ascorbate + Glutathione Disulfide (Oxidized Glutathione) + H+ | cytoplasm | - | - | -
D-Glucuronolactone:NAD+ oxidoreductase | D-Glucurono-6,3-Lactone + 2 H2O + NAD+ + 0.2203 prot_A7VL18 -> D-Glucarate + 3 H+ + NADH | cytoplasm | 1.2.1.3 | Aldh9a1 | -
D-Glucuronolactone:NAD+ oxidoreductase | D-Glucurono-6,3-Lactone + 2 H2O + NAD+ + 3.24983 prot_Q3UIA4 -> D-Glucarate + 3 H+ + NADH | cytoplasm | 1.2.1.3 | Aldh1a3 | -
D-Glucuronolactone:NAD+ oxidoreductase | D-Glucurono-6,3-Lactone + 2 H2O + NAD+ + 5.12172 prot_B1ATI0 -> D-Glucarate + 3 H+ + NADH | cytoplasm | 1.2.1.3 | Aldh3a2 | -
D-Glucuronolactone:NAD+ oxidoreductase | D-Glucurono-6,3-Lactone + 2 H2O + NAD+ + 3.27697 prot_Q62148 -> D-Glucarate + 3 H+ + NADH | cytoplasm | 1.2.1.3 | Aldh1a2 | -
D-Glucuronolactone:NAD+ oxidoreductase | D-Glucurono-6,3-Lactone + 2 H2O + NAD+ + 0.456789 prot_B7ZN13 -> D-Glucarate + 3 H+ + NADH | cytoplasm | 1.2.1.3 | Aldh3a1 | -
D-Glucuronolactone:NAD+ oxidoreductase | D-Glucurono-6,3-Lactone + 2 H2O + NAD+ + 3.15208 prot_P24549 -> D-Glucarate + 3 H+ + NADH | cytoplasm | 1.2.1.3 | Aldh1a1 | -
D-Glucuronolactone:NAD+ oxidoreductase | D-Glucurono-6,3-Lactone + 2 H2O + NAD+ + 0.823935 prot_Q3TX25 -> D-Glucarate + 3 H+ + NADH | cytoplasm | 1.2.1.3 | Aldh3b1 | -
D-Glucuronolactone:NAD+ oxidoreductase | D-Glucurono-6,3-Lactone + 2 H2O + NAD+ + 0.14776 prot_A0A087WS45 -> D-Glucarate + 3 H+ + NADH | cytoplasm | 1.2.1.3 | Aldh3b3 | -
D-Glucuronolactone:NAD+ oxidoreductase | D-Glucurono-6,3-Lactone + 2 H2O + NAD+ + 0.218037 prot_E9Q3E1 -> D-Glucarate + 3 H+ + NADH | cytoplasm | 1.2.1.3 | Aldh3b2 | -
Gluconolactonase, endoplasmic reticulum | L-Gulonate [endoplasmic_reticulum] + H+ [endoplasmic_reticulum] + 0.910841 prot_standard [cytoplasm] -> L-Gulono-1,4-Lactone [endoplasmic_reticulum] + H2O [endoplasmic_reticulum] | several | 3.1.1.17, 3.1.1.25 | - | -
Gluconolactonase, endoplasmic reticulum (reversible) | L-Gulono-1,4-Lactone [endoplasmic_reticulum] + H2O [endoplasmic_reticulum] + 0.910841 prot_standard [cytoplasm] -> L-Gulonate [endoplasmic_reticulum] + H+ [endoplasmic_reticulum] | several | 3.1.1.17, 3.1.1.25 | - | -
Glucuronolactone reductase | L-Gulono-1,4-Lactone + NADP+ + 0.910841 prot_standard -> D-Glucurono-6,3-Lactone + H+ + NADPH | cytoplasm | 1.1.1.20 | - | -
Glucuronolactone reductase (reversible) | D-Glucurono-6,3-Lactone + H+ + NADPH + 0.910841 prot_standard -> L-Gulono-1,4-Lactone + NADP+ | cytoplasm | 1.1.1.20 | - | -
Uronolactonase, endoplasmic reticulum | D-Glucuronate [endoplasmic_reticulum] + H+ [endoplasmic_reticulum] + 0.910841 prot_standard [cytoplasm] -> D-Glucurono-6,3-Lactone [endoplasmic_reticulum] + H2O [endoplasmic_reticulum] | several | 3.1.1.19 | - | -
Uronolactonase, endoplasmic reticulum (reversible) | D-Glucurono-6,3-Lactone [endoplasmic_reticulum] + H2O [endoplasmic_reticulum] + 0.910841 prot_standard [cytoplasm] -> D-Glucuronate [endoplasmic_reticulum] + H+ [endoplasmic_reticulum] | several | 3.1.1.19 | - | -

Genes: Glrx, Glrx2, Aldh9a1, Aldh1a3, Aldh3a2, Aldh1a2, Aldh3a1, Aldh1a1, Aldh3b1, Aldh3b3, Aldh3b2